Pyruvate metabolism II: acetyl-CoA, acetogenesis from pyruvate in Listeria innocua Clip11262
Subsystem of Listeria innocua Clip11262 SEED model (ModelSEED/ProjectNotebooks), a genome-scale metabolic model of Listeria innocua Clip11262. It holds 4 reactions and 7 genes.

1. Acetyl phosphate phosphohydrolase, EC 3.6.1.7
   H2O + Acetylphosphate → Phosphate + Acetate + 2 H+  (cytosol)
   Genes: peg.1407

2. acetyl-CoA:enzyme N6-(dihydrolipoyl)lysine S-acetyltransferase, EC 2.3.1.12
   Acetyl-CoA + Dihydrolipoamide ⇌ CoA + S-Acetyldihydrolipoamide  (cytosol)
   Genes: peg.1036

3. 2-(alpha-Hydroxyethyl)thiamine diphosphate:lipoamide, EC 1.2.4.1
   Lipoamide + 2-Hydroxyethyl-ThPP ⇌ TPP + S-Acetyldihydrolipoamide  (cytosol)
   Genes: peg.1034 and peg.1035

4. pyruvate:thiamin diphosphate acetaldehydetransferase, EC 1.2.4.1
   Pyruvate + TPP + H+ → CO2 + 2-Hydroxyethyl-ThPP  (cytosol)
   Genes: (peg.1034 and peg.1035) or (peg.2078 and peg.2079) or (peg.2101)

Genes: peg.1034, peg.1035, peg.2078, peg.2079, peg.2101, peg.1407, peg.1036